AGORA2 Eggerthella lenta DSM 2243: Reactions with no subsystem
Organism: Eggerthella lenta DSM 2243
20 reactions and 95 genes.

reaction | equation | compartment | EC | gene rule | PMID
ATPS4: ATP synthase (four protons for one ATP) | ADP [cytosol] + 4 proton [extracellular space] + hydrogenphosphate [cytosol] => ATP [cytosol] + Water [cytosol] + 3 proton [cytosol] | several | 3.6.3.14 | g.1738.peg.1354 and g.1738.peg.1097 and g.1738.peg.1453 and unknown gene and g.1738.peg.1513 and g.1738.peg.1856 and g.1738.peg.1186 and g.1738.peg.1291 and g.1738.peg.1138 | -
CYTBD: cytochrome oxidase bd (ubiquinol-8: 2 protons) | 2 proton [cytosol] + 0.5 O2 [cytosol] + Ubiquinol-8 [cytosol] => Water [cytosol] + 2 proton [extracellular space] + Ubiquinone-8 [cytosol] | several | 1.10.3.14 | 479437.5.250.peg or 479437.5.251.peg | -
CYTBD2: cytochrome oxidase bd (menaquinol-8: 2 protons) | 2 proton [cytosol] + Menaquinol 8 [cytosol] + 0.5 O2 [cytosol] => Water [cytosol] + 2 proton [extracellular space] + Menaquinone 8 [cytosol] | several | 1.10.3.12 | 479437.5.250.peg or 479437.5.251.peg | -
biomass467 | 0.0030965 10-Formyltetrahydrofolate + 0.0030965 2-Demethylmenaquinone 8 + 0.0030965 5-Methyltetrahydrofolate + 0.0030965 acyl carrier protein + 0.025011 Peptidoglycan polymer (n subunits) + 0.0030965 Adenosylcobalamin + 0.42793 L-alanine + 0.0030965 S-Adenosyl-L-methionine + 0.2467 L-arginine + 0.20083 L-asparagine + 0.20083 L-aspartate + 40.1102 ATP + 0.0030965 calcium(2+) + 0.0030965 Chloride + 0.010648 cardiolipin (tetraoctadecanoyl, n-C18:0) + 0.010648 cardiolipin (14-methyl-hexadecanoyl, anteiso-C17) + 0.010648 cardiolipin (15-methyl-hexadecanoyl, iso-C17) + 0.0030965 Coenzyme A + 0.0030965 Co2+ + 0.084104 CTP + 0.0030965 Cu2+ + 0.076146 L-cysteine + 0.011471 dATP + 0.020566 dCTP + 0.020566 dGTP + DNA replication + 0.011471 dTTP + 0.0030965 Flavin adenine dinucleotide oxidized + 0.0030965 Fe2+ + 0.0030965 Fe3+ + 0.21909 L-glutamine + 0.21909 L-glutamate + 0.50987 Glycine + 0.001806 glycerol teichoic acid (n=45), linked, unsubstituted + 0.001806 glycerol teichoic acid (n=45), linked, D-ala substituted + 0.001806 glycerol teichoic acid (n=45), linked, glucose substituted + 0.0030965 Reduced glutathione + 0.13541 GTP + 35.5403 Water + 0.079264 L-histidine + 0.2418 L-isoleucine + 0.0030965 potassium + 0.37539 L-leucine + 0.28544 L-lysine + 0.1278 L-methionine + 0.0030965 magnesium + 0.0030965 Mn2+ + 0.0030965 Menaquinone 8 + 0.0030965 Nicotinamide adenine dinucleotide + 0.0030965 Nicotinamide adenine dinucleotide phosphate + 0.010648 phosphatidylethanolamine (dioctadecanoyl, n-C18:0) + 0.010648 Phosphatidylethanolamine (14-methyl-hexadecanoyl, anteiso-C17) + 0.010648 Phosphatidylethanolamine (15-methyl-hexadecanoyl, iso-C17) + 0.010648 Phosphatidylglycerol (dioctadecanoyl, n-C18:0) + 0.010648 Phosphatidylglycerol (14-methyl-hexadecanoyl, anteiso-C17) + 0.010648 Phosphatidylglycerol (15-methyl-hexadecanoyl, iso-C17) + 0.15452 L-phenylalanine + 0.0030965 Protoheme + 0.18435 L-proline + Protein biosynthesis + 0.0030965 Putrescine + 0.0030965 Pyridoxal 5-phosphate + 0.0030965 Ubiquinone-8 + 0.0030965 Riboflavin + RNA transcription + 0.17946 L-serine + 0.0030965 Siroheme + 0.0030965 sulfate + 0.0030965 Spermidine + 0.001885 minor teichoic acid (acetylgalactosamine glucose phosphate, n=30) + 0.0030965 5,6,7,8-Tetrahydrofolate + 0.0030965 Thiamine diphosphate + 0.21107 L-threonine + 0.047202 L-tryptophan + 0.12068 L-tyrosine + 0.025011 Undecaprenyl diphosphate + 0.001806 UDP-D-glucuronate + 0.090832 UTP + 0.35223 L-valine + 0.0030965 Zinc => 0.025011 Peptidoglycan polymer (n-1 subunits) + 40 ADP + 0.0030965 apoprotein + Produced biomass + 0.0030965 Cobinamide + 0.0030965 5,6-Dimethylbenzimidazole + 40 proton + 39.9969 hydrogenphosphate + 0.48459 Diphosphate | cytosol | - | - | -
DMSOR1: Dimethyl sulfoxide reductase (Menaquinol 8) | Dimethyl sulfoxide + Menaquinol 8 => Dimethyl sulfide + Water + Menaquinone 8 | cytosol | 1.8.5.3 | (g.1738.peg.2906 or g.1738.peg.3169 or g.1738.peg.2 or g.1738.peg.48 or g.1738.peg.713 or g.1738.peg.2843 or g.1738.peg.1959 or g.1738.peg.960 or g.1738.peg.3130 or g.1738.peg.2438 or g.1738.peg.1451 or g.1738.peg.427) and (g.1738.peg.2826 or g.1738.peg.352 or g.1738.peg.1767 or g.1738.peg.2973 or g.1738.peg.708 or g.1738.peg.150 or g.1738.peg.3054 or g.1738.peg.234) and (g.1738.peg.1699 or g.1738.peg.699 or g.1738.peg.3022 or g.1738.peg.473 or g.1738.peg.134 or g.1738.peg.3129 or g.1738.peg.862 or g.1738.peg.222 or g.1738.peg.453 or g.1738.peg.539 or g.1738.peg.349 or g.1738.peg.762 or g.1738.peg.657 or g.1738.peg.22 or g.1738.peg.534 or g.1738.peg.7) | -
DMSOR2: Dimethyl sulfoxide reductase (Demethylmenaquinol 8) | 2-Demethylmenaquinol 8 + Dimethyl sulfoxide => 2-Demethylmenaquinone 8 + Dimethyl sulfide + Water | cytosol | 1.8.5.3 | (g.1738.peg.2906 or g.1738.peg.3169 or g.1738.peg.2 or g.1738.peg.48 or g.1738.peg.713 or g.1738.peg.2843 or g.1738.peg.1959 or g.1738.peg.960 or g.1738.peg.3130 or g.1738.peg.2438 or g.1738.peg.1451 or g.1738.peg.427) and (g.1738.peg.2826 or g.1738.peg.352 or g.1738.peg.1767 or g.1738.peg.2973 or g.1738.peg.708 or g.1738.peg.150 or g.1738.peg.3054 or g.1738.peg.234) and (g.1738.peg.1699 or g.1738.peg.699 or g.1738.peg.3022 or g.1738.peg.473 or g.1738.peg.134 or g.1738.peg.3129 or g.1738.peg.862 or g.1738.peg.222 or g.1738.peg.453 or g.1738.peg.539 or g.1738.peg.349 or g.1738.peg.762 or g.1738.peg.657 or g.1738.peg.22 or g.1738.peg.534 or g.1738.peg.7) | -
DMSORdmq: Dimethyl sulfoxide reductase (2-demethylmenaquinone) | 2-Demethylmenaquinol 8 [cytosol] + Dimethyl sulfoxide [extracellular space] => 2-Demethylmenaquinone 8 [cytosol] + Dimethyl sulfide [extracellular space] + Water [extracellular space] | several | - | 479437.5.1033_14.peg or 479437.5.1034_17.peg or 479437.5.119_14.peg or 479437.5.120_17.peg or 479437.5.121_19.peg or 479437.5.1226_14.peg or 479437.5.1227_17.peg or 479437.5.1228_20.peg or 479437.5.1229_18.peg or 479437.5.2836_19.peg or 479437.5.2837_17.peg or 479437.5.2838_14.peg or 479437.5.2862_14.peg or 479437.5.2863_17.peg or 479437.5.2864_17.peg or 479437.5.2865_19.peg or 479437.5.3136_20.peg or 479437.5.3137_16.peg or 479437.5.3138_13.peg or 479437.5.445_14.peg or 479437.5.446_17.peg or 479437.5.447_17.peg or 479437.5.448_20.peg or 479437.5.449_19.peg or 479437.5.486_14.peg or 479437.5.487_17.peg or 479437.5.488_17.peg or 479437.5.489_20.peg or 479437.5.490_19.peg or 479437.5.492_19.peg or 479437.5.493_17.peg or 479437.5.494_14.peg or 479437.5.534_14.peg or 479437.5.535_17.peg or 479437.5.536_19.peg or 479437.5.538_14.peg or 479437.5.539_17.peg or 479437.5.540_19.peg or 479437.5.642_14.peg or 479437.5.643_17.peg or 479437.5.644_19.peg | -
DMSORmq: Dimethyl sulfoxide reductase (Menaquinol) | Dimethyl sulfoxide [extracellular space] + Menaquinol 8 [cytosol] => Dimethyl sulfide [extracellular space] + Water [extracellular space] + Menaquinone 8 [cytosol] | several | - | 479437.5.1033_14.peg or 479437.5.1034_17.peg or 479437.5.119_14.peg or 479437.5.120_17.peg or 479437.5.121_19.peg or 479437.5.1226_14.peg or 479437.5.1227_17.peg or 479437.5.1228_20.peg or 479437.5.1229_18.peg or 479437.5.2836_19.peg or 479437.5.2837_17.peg or 479437.5.2838_14.peg or 479437.5.2862_14.peg or 479437.5.2863_17.peg or 479437.5.2864_17.peg or 479437.5.2865_19.peg or 479437.5.3136_20.peg or 479437.5.3137_16.peg or 479437.5.3138_13.peg or 479437.5.445_14.peg or 479437.5.446_17.peg or 479437.5.447_17.peg or 479437.5.448_20.peg or 479437.5.449_19.peg or 479437.5.486_14.peg or 479437.5.487_17.peg or 479437.5.488_17.peg or 479437.5.489_20.peg or 479437.5.490_19.peg or 479437.5.492_19.peg or 479437.5.493_17.peg or 479437.5.494_14.peg or 479437.5.534_14.peg or 479437.5.535_17.peg or 479437.5.536_19.peg or 479437.5.538_14.peg or 479437.5.539_17.peg or 479437.5.540_19.peg or 479437.5.642_14.peg or 479437.5.643_17.peg or 479437.5.644_19.peg | -
FDH2: formate dehydrogenase (quinone-8: 2 protons) | Formate [cytosol] + 3 proton [cytosol] + Ubiquinone-8 [cytosol] => Carbon dioxide [cytosol] + 2 proton [extracellular space] + Ubiquinol-8 [cytosol] | several | 1.1.5.6 | unknown gene and g.1738.peg.3107 and unknown genes and (g.1738.peg.2984 or g.1738.peg.2605) and unknown genes | -
HYD1: hydrogenase (ubiquinone-8: 2 protons) | Hydrogen [cytosol] + 2 proton [cytosol] + Ubiquinone-8 [cytosol] => 2 proton [extracellular space] + Ubiquinol-8 [cytosol] | several | 1.12.99.6 | g.1738.peg.503 and unknown genes | -
NO3rPmq: Respiratory nitrate reductase, periplasmic (Menaquinol) | Menaquinol 8 [cytosol] + Nitrate [extracellular space] => Water [extracellular space] + Menaquinone 8 [cytosol] + Nitrite [extracellular space] | several | 1.9.6.1 | 479437.5.1794_25.peg or 479437.5.1798_23.peg | -
NO2rPmq: Ammonia-forming cytochrome c nitrite reductase, periplasmic (Menaquinol) | 2 proton [extracellular space] + 3 Menaquinol 8 [cytosol] + Nitrite [extracellular space] => 2 Water [extracellular space] + 3 Menaquinone 8 [cytosol] + Ammonium [extracellular space] | several | 1.7.2.2 | 479437.5.2649_62.peg | -
NO2rPuq: Ammonia-forming cytochrome c nitrite reductase, periplasmic (Ubiquinol) | 2 proton [extracellular space] + Nitrite [extracellular space] + 3 Ubiquinol-8 [cytosol] => 2 Water [extracellular space] + Ammonium [extracellular space] + 3 Ubiquinone-8 [cytosol] | several | 1.7.2.2 | 479437.5.2649_62.peg | -
NO3rPuq: Respiratory nitrate reductase, periplasmic (Ubiquinol) | Nitrate [extracellular space] + Ubiquinol-8 [cytosol] => Water [extracellular space] + Nitrite [extracellular space] + Ubiquinone-8 [cytosol] | several | 1.9.6.1 | 479437.5.1794_25.peg or 479437.5.1798_23.peg | -
NTRIR5: Cytochrome c nitrite reductase | 6 Ferricytochrome c + 2 Water + Ammonium <=> 6 Ferrocytochrome C + 8 proton + Nitrite | cytosol | 1.7.2.2 | g.1738.peg.2531 | -
TMAOR1: Trimethylamine N-oxide reductase (menaquinol 8) | proton + Menaquinol 8 + Trimethylamine N-oxide => Water + Menaquinone 8 + trimethylamine | cytosol | 1.6.6.9 | (g.1738.peg.2906 or g.1738.peg.3169 or g.1738.peg.2 or g.1738.peg.48 or g.1738.peg.713 or g.1738.peg.2843 or g.1738.peg.1959 or g.1738.peg.960 or g.1738.peg.3130 or g.1738.peg.2438 or g.1738.peg.1451 or g.1738.peg.427) and (g.1738.peg.2826 or g.1738.peg.352 or g.1738.peg.1767 or g.1738.peg.2973 or g.1738.peg.708 or g.1738.peg.150 or g.1738.peg.3054 or g.1738.peg.234) and (g.1738.peg.1699 or g.1738.peg.699 or g.1738.peg.3022 or g.1738.peg.473 or g.1738.peg.134 or g.1738.peg.3129 or g.1738.peg.862 or g.1738.peg.222 or g.1738.peg.453 or g.1738.peg.539 or g.1738.peg.349 or g.1738.peg.762 or g.1738.peg.657 or g.1738.peg.22 or g.1738.peg.534 or g.1738.peg.7) | -
TMAOR2: Trimethylamine N-oxide reductase (demethylmenaquinol 8) | 2-Demethylmenaquinol 8 + proton + Trimethylamine N-oxide => 2-Demethylmenaquinone 8 + Water + trimethylamine | cytosol | 1.6.6.9 | (g.1738.peg.2906 or g.1738.peg.3169 or g.1738.peg.2 or g.1738.peg.48 or g.1738.peg.713 or g.1738.peg.2843 or g.1738.peg.1959 or g.1738.peg.960 or g.1738.peg.3130 or g.1738.peg.2438 or g.1738.peg.1451 or g.1738.peg.427) and (g.1738.peg.2826 or g.1738.peg.352 or g.1738.peg.1767 or g.1738.peg.2973 or g.1738.peg.708 or g.1738.peg.150 or g.1738.peg.3054 or g.1738.peg.234) and (g.1738.peg.1699 or g.1738.peg.699 or g.1738.peg.3022 or g.1738.peg.473 or g.1738.peg.134 or g.1738.peg.3129 or g.1738.peg.862 or g.1738.peg.222 or g.1738.peg.453 or g.1738.peg.539 or g.1738.peg.349 or g.1738.peg.762 or g.1738.peg.657 or g.1738.peg.22 or g.1738.peg.534 or g.1738.peg.7) | -
TMAORdmq: Trimethylamine-N-oxide reductase (2-demethylmenaquinone) | 2-Demethylmenaquinol 8 [cytosol] + proton [extracellular space] + Trimethylamine N-oxide [extracellular space] => 2-Demethylmenaquinone 8 [cytosol] + Water [extracellular space] + trimethylamine [extracellular space] | several | - | - | -
TTHrdmq: Tetrathionate reductase (2-demethylmenaquinone) | 2-Demethylmenaquinol 8 [cytosol] + Tetrathionate [extracellular space] => 2-Demethylmenaquinone 8 [cytosol] + 2 proton [cytosol] + 2 thiosulfate(2-) [extracellular space] | several | 1.7.2.3 | - | -
TTHrmq: Tetrathionate reductase (Menaquinol) | Menaquinol 8 [cytosol] + Tetrathionate [extracellular space] => 2 proton [cytosol] + Menaquinone 8 [cytosol] + 2 thiosulfate(2-) [extracellular space] | several | - | - | -